Zea_mays_SEED_model (dengxiao01/model_contorl): Glycine, serine and threonine metabolism
Organism: Zea mays
24 reactions and 31 genes.
The model file names no subsystems; reactions are grouped by the subsystem or pathway that their identifiers have in BiGG, VMH, KEGG or MetaCyc, so a group may be only a fragment of its pathway.

1. Glycine:2-oxoglutarate aminotransferase, EC 2.6.1.4, 2.6.1.44
   2-Oxoglutarate + Glycine <=> L-Glutamate + Glyoxalate  (stroma_0)
   Genes: GRMZM5G840582_T03 or (GRMZM5G840582_T03 or LOC100279249 or GRMZM2G119511_T01 or LOC103631778 or LOC100384690 or LOC100274974 or LOC103645124 or LOC103645133)

2. 3-Phosphoserine:2-oxoglutarate aminotransferase, EC 2.6.1.52
   2-Oxoglutarate + phosphoserine <=> L-Glutamate + 3-Phosphonooxypyruvate  (stroma_0)
   Genes: LOC100284817

3. 3-Phospho-D-glycerate:NAD+ 2-oxidoreductase, EC 1.1.1.95
   NAD + 3-Phosphoglycerate <=> NADH + H+ + 3-Phosphonooxypyruvate  (stroma_0)
   Genes: unknown gene

4. Glycine:2-oxoglutarate aminotransferase, EC 2.6.1.4, 2.6.1.44
   2-Oxoglutarate + Glycine <=> L-Glutamate + Glyoxalate  (mitochondria_0)
   Genes: GRMZM5G840582_T03 or LOC100279249 or GRMZM2G119511_T01 or LOC103631778 or LOC100384690 or LOC100274974 or LOC103645124 or LOC103645133

5. ATP:L-aspartate 4-phosphotransferase, EC 2.7.2.4
   ATP + L-Aspartate <=> ADP + 4-Phospho-L-aspartate  (stroma_0)
   Genes: LOC100280067 or LOC100279553 or LOC100136881 or LOC103644325 or LOC542708

6. L-Aspartate-4-semialdehyde:NADP+ oxidoreductase (phosphorylating), EC 1.2.1.11
   NADP + Phosphate + L-Aspartate4-semialdehyde <=> NADPH + H+ + 4-Phospho-L-aspartate  (stroma_0)
   Genes: LOC100191334

7. O phospho L serine phosphohydrolase d0, EC 3.1.3.3
   H2O + phosphoserine <=> Phosphate + L-Serine  (stroma_0)
   Genes: LOC100285190

8. 5,10-Methylenetetrahydrofolate:glycine hydroxymethyltransferase, EC 2.1.2.1
   H2O + Glycine + 5-10-Methylenetetrahydrofolate <=> L-Serine + Tetrahydrofolate  (stroma_0)
   Genes: LOC100191532 or LOC100192461 or LOC100381786

9. L threonine acetaldehyde lyase glycine forming, EC 4.1.2.5
   L-Threonine <=> Glycine + Acetaldehyde  (cytosol_0)
   Genes: (LOC100272842 or LOC100282861) or (LOC100272842 or LOC100282861)

10. 5,10-Methylenetetrahydrofolate:glycine hydroxymethyltransferase, EC 2.1.2.1
   H2O + Glycine + 5-10-Methylenetetrahydrofolate <=> L-Serine + Tetrahydrofolate  (cytosol_0)
   Genes: LOC100191532 or LOC100192461 or LOC100381786

11. serine racemase, EC 5.1.1.10, 5.1.1.18
   L-Serine <=> D-Serine  (cytosol_0)
   Genes: LOC100216615

12. D-serine ammonia-lyase, EC 4.3.1.18
   D-Serine => NH3 + Pyruvate  (cytosol_0)
   Genes: LOC100216615

13. 5,10-Methylenetetrahydrofolate:glycine hydroxymethyltransferase, EC 2.1.2.1
   H2O + Glycine + 5-10-Methylenetetrahydrofolate <=> L-Serine + Tetrahydrofolate  (mitochondria_0)
   Genes: LOC100191532 or LOC100192461 or LOC100381786

14. D Glycerate NAD plus 2 oxidoreductase d0, EC 1.1.1.26, 1.1.1.29, 1.1.1.81
   NAD + Glycerate <=> NADH + H+ + Hydroxypyruvate  (stroma_0)
   Genes: LOC100193709

15. D Glycerate NAD plus 2 oxidoreductase x0, EC 1.1.1.26, 1.1.1.29, 1.1.1.81
   NAD + Glycerate <=> NADH + H+ + Hydroxypyruvate  (peroxisome_0)
   Genes: LOC100193709

16. L-Serine:glyoxylate aminotransferase, EC 2.6.1.45
   Glyoxalate + L-Serine <=> Glycine + Hydroxypyruvate  (peroxisome_0)
   Genes: GRMZM2G119511_T01 or LOC103645124 or LOC103645133

17. Glycine:2-oxoglutarate aminotransferase, EC 2.6.1.4, 2.6.1.44
   2-Oxoglutarate + Glycine <=> L-Glutamate + Glyoxalate  (peroxisome_0)
   Genes: GRMZM5G840582_T03 or (GRMZM5G840582_T03 or LOC100279249 or GRMZM2G119511_T01 or LOC103631778 or LOC100384690 or LOC100274974 or LOC103645124 or LOC103645133)

18. ATP:(R)-glycerate 3-phosphotransferase, EC 2.7.1.31
   ATP + Glycerate => ADP + H+ + 3-Phosphoglycerate  (stroma_0)
   Genes: GRMZM2G054663_T01

19. L-Homoserine:NAD+ oxidoreductase, EC 1.1.1.3
   NAD + L-Homoserine <=> NADH + H+ + L-Aspartate4-semialdehyde  (stroma_0)
   Genes: (LOC100280067 or LOC100279553 or LOC100136881 or LOC103644325 or LOC542708) or (LOC100280067 or LOC542708)

20. L-Homoserine:NADP+ oxidoreductase, EC 1.1.1.3
   NADP + L-Homoserine <=> NADPH + H+ + L-Aspartate4-semialdehyde  (stroma_0)
   Genes: (LOC100280067 or LOC100279553 or LOC100136881 or LOC103644325 or LOC542708) or (LOC100280067 or LOC542708)

21. L-Aspartate-4-semialdehyde:NADP+ oxidoreductase (phosphorylating), EC 1.2.1.11
   NADP + Phosphate + L-Aspartate4-semialdehyde <=> NADPH + H+ + 4-Phospho-L-aspartate  (cytosol_0)
   Genes: LOC100191334

22. homoserine kinase d0, EC 2.7.1.39
   ATP + L-Homoserine => ADP + H+ + O-Phospho-L-homoserine  (stroma_0)
   Genes: LOC100216919

23. O phospho L homoserine phosphate lyase adding waterL threonine forming d0, EC 4.2.3.1, 4.2.99.2
   H2O + O-Phospho-L-homoserine <=> Phosphate + L-Threonine  (stroma_0)
   Genes: LOC100283397 or LOC103630689 or LOC103646801 or AC234575.1_FGT003

24. L threonine ammonia lyase 2 oxobutanoate forming d0, EC 4.3.1.19
   L-Threonine => NH3 + 2-Oxobutyrate  (stroma_0)
   Genes: LOC103643901 or LOC103625947

Genes: LOC100216615, GRMZM5G840582_T03, LOC100279249, GRMZM2G119511_T01, LOC103631778, LOC100384690, LOC100274974, LOC103645124, LOC103645133, LOC100280067, LOC100279553, LOC100136881, LOC103644325, LOC542708, LOC100285190, LOC100272842, LOC100282861, LOC100191532, LOC100192461, LOC100381786, LOC103643901, LOC103625947, LOC100193709, LOC100283397, LOC103630689, LOC103646801, AC234575.1_FGT003, GRMZM2G054663_T01, LOC100191334, LOC100284817, LOC100216919